Path2Models BMID000000142494: Nicotinate and nicotinamide metabolism
Organism: Neisseria meningitidis serogroup B (strain M01-240355)
15 reactions and 12 genes.
The model assigns no subsystems; reactions are grouped by the KEGG pathway of their KEGG reaction, so a group may be only a fragment of its pathway. Arrows are two-way because the pipeline did not curate directions.

reaction | equation | compartment | EC | gene rule | PMID
L-aspartate:oxygen oxidoreductase | H(+) + hydrogen peroxide + Iminoaspartate <=> dioxygen + L-aspartate(1-) | intracellular | 1.4.3.16 | NMBM01240355_0399 | -
L-aspartate:NADP+ oxidoreductase (deaminating) | H(+) + H(+) + Iminoaspartate + NADPH <=> L-aspartate(1-) + NADP(+) | intracellular | 1.4.1.21 | NMBM01240355_0399 | -
L-aspartate:NAD+ oxidoreductase (deaminating) | H(+) + H(+) + NADH(2-) + Iminoaspartate <=> L-aspartate(1-) + NAD(+) | intracellular | 1.4.1.21 | NMBM01240355_0399 | -
deamido-NAD+:ammonia ligase (AMP-forming) | H(+) + diphosphate(3-) + AMP + NAD(+) <=> NH4(+) + ATP + deamido-NAD(2-) | intracellular | 6.3.1.5, 6.3.5.1 | NMBM01240355_1298 | -
ATP:nicotinamide-nucleotide adenylyltransferase | H(+) + nicotinate beta-D-ribonucleotide + ATP <=> diphosphate(3-) + deamido-NAD(2-) | intracellular | 2.7.7.1, 2.7.7.18 | NMBM01240355_1959 | -
Deamido-NAD+:L-glutamine amido-ligase (AMP-forming) | H2O + ATP + deamido-NAD(2-) + L-glutamine zwitterion <=> H(+) + diphosphate(3-) + AMP + NAD(+) + L-glutamate | intracellular | 6.3.1.5, 6.3.5.1 | NMBM01240355_1298 | -
ATP:nicotinamide-nucleotide adenylyltransferase | H(+) + ATP + beta-nicotinamide D-ribonucleotide <=> diphosphate(3-) + NAD(+) | intracellular | 2.7.7.1, 2.7.7.18 | NMBM01240355_1959 | -
ATP:NAD+ 2'-phosphotransferase | H(+) + NADP(+) + ADP <=> ATP + NAD(+) | intracellular | 2.7.1.23 | NMBM01240355_0806 or NMBM01240355_0973 or NMBM01240355_0975 | -
NADPH:NAD+ oxidoreductase | NADPH + NAD(+) <=> NADH(2-) + NADP(+) | intracellular | 1.6.1.1, 1.6.1.2 | NMBM01240355_0973 or NMBM01240355_0975 or NMBM01240355_0806 | -
Nicotinate-nucleotide:pyrophosphate phosphoribosyltransferase (carboxylating) | 2 H(+) + 5-phosphoribosyl diphosphate + quinolinate(2-) <=> diphosphate(3-) + CO(2) + nicotinate beta-D-ribonucleotide | intracellular | 2.4.2.19 | NMBM01240355_0402 | -
Nicotinate D-ribonucleotide phosphohydrolase | nicotinate beta-D-ribonucleotide + H2O <=> beta-D-ribosylnicotinate + phosphate | intracellular | 3.1.3.5 | NMBM01240355_1412 or NMBM01240355_1945 | -
Nicotinate D-ribonucleotide:diphosphate phosphoribosyltransferase | H(+) + nicotinate + 5-phosphoribosyl diphosphate <=> diphosphate(3-) + nicotinate beta-D-ribonucleotide | intracellular | 2.4.2.11 | NMBM01240355_1428 | -
Nicotinamide amidohydrolase | H2O + nicotinamide <=> NH4(+) + nicotinate | intracellular | 3.5.1.19 | NMBM01240355_2091 | -
glycerone phosphate:iminosuccinate alkyltransferase (cyclizing) | Iminoaspartate + glycerone phosphate <=> 2 H2O + quinolinate(2-) + phosphate | intracellular | 2.5.1.72 | NMBM01240355_0400 | -
Nicotinamide ribonucleotide phosphohydrolase | H2O + beta-nicotinamide D-ribonucleotide <=> beta-nicotinamide D-riboside + phosphate | intracellular | 3.1.3.5 | NMBM01240355_1412 or NMBM01240355_1945 | -

Genes: NMBM01240355_0399, NMBM01240355_0400, NMBM01240355_0402, NMBM01240355_1412, NMBM01240355_1945, NMBM01240355_1959, NMBM01240355_1298, NMBM01240355_1428, NMBM01240355_2091, NMBM01240355_0806, NMBM01240355_0973, NMBM01240355_0975